A KEGG organism pathway
Organism: Mycobacterium heckeshornense (Prokaryotes > Bacteria > Actinomycetota > Mycobacterium) (part 4 of 9)
Genes are placed on KEGG's reference pathway by orthology. The organism may not use every step.

## Reaction sequence 48
(1) Pyruvate + Thiamin diphosphate => 2-(alpha-Hydroxyethyl)thiamine diphosphate. Pyruvate + Thiamin diphosphate <=> 2-(alpha-Hydroxyethyl)thiamine diphosphate + CO2 (R00014, EC 1.2.4.1, 2.2.1.6). Catalysed by pyruvate dehydrogenase E1 component subunit alpha: JMUB5695_01557; pyruvate dehydrogenase E1 component subunit beta: bkdB_1 (JMUB5695_01556); pyruvate dehydrogenase E1 component: aceE (JMUB5695_02086); acetolactate synthase I/II/III large subunit: ilvX_1, ilvB, JMUB5695_03850, JMUB5695_04474, JMUB5695_04641; acetolactate synthase I/III small subunit: ilvH.
(2) 2-(alpha-Hydroxyethyl)thiamine diphosphate + Enzyme N6-(lipoyl)lysine <=> [Dihydrolipoyllysine-residue acetyltransferase] S-acetyldihydrolipoyllysine + Thiamin diphosphate (R03270, EC 1.2.4.1). Catalysed by pyruvate dehydrogenase E1 component subunit alpha: JMUB5695_01557; pyruvate dehydrogenase E1 component subunit beta: bkdB_1; pyruvate dehydrogenase E1 component: aceE.
(3) [Dihydrolipoyllysine-residue acetyltransferase] S-acetyldihydrolipoyllysine => Acetyl-CoA + Enzyme N6-(dihydrolipoyl)lysine. Acetyl-CoA + Enzyme N6-(dihydrolipoyl)lysine <=> CoA + [Dihydrolipoyllysine-residue acetyltransferase] S-acetyldihydrolipoyllysine (R02569, EC 2.3.1.12). Catalysed by pyruvate dehydrogenase E2 component (dihydrolipoyllysine-residue acetyltransferase): JMUB5695_01555, JMUB5695_02134.
- Alternative to steps 1-3: Pyruvate <=> Acetyl-CoA. Pyruvate + CoA + NAD+ <=> Acetyl-CoA + CO2 + NADH + H+ (R00209, EC 1.2.1.104). Catalysed by pyruvate dehydrogenase E1 component subunit alpha: JMUB5695_01557; pyruvate dehydrogenase E1 component subunit beta: bkdB_1; pyruvate dehydrogenase E1 component: aceE; dihydrolipoyl dehydrogenase: lpdC; pyruvate dehydrogenase E2 component (dihydrolipoyllysine-residue acetyltransferase): JMUB5695_01555, JMUB5695_02134. Alternatively: 2 Reduced ferredoxin + Acetyl-CoA + CO2 + 2 H+ <=> 2 Oxidized ferredoxin + Pyruvate + CoA (R01196, EC 1.2.7.11). Catalysed by 2-oxoglutarate/2-oxoacid ferredoxin oxidoreductase subunit alpha: JMUB5695_01907; 2-oxoglutarate/2-oxoacid ferredoxin oxidoreductase subunit beta: korB (JMUB5695_01908).
(4) Enzyme N6-(dihydrolipoyl)lysine <=> Enzyme N6-(lipoyl)lysine. Enzyme N6-(dihydrolipoyl)lysine + NAD+ <=> Enzyme N6-(lipoyl)lysine + NADH + H+ (R07618, EC 1.8.1.4). Catalysed by dihydrolipoyl dehydrogenase: lpdC.

## Reaction sequence 49
(1) Phosphatidate <=> CDP-diacylglycerol. CTP + Phosphatidate <=> Diphosphate + CDP-diacylglycerol (R01799, EC 2.7.7.41). Catalysed by phosphatidate cytidylyltransferase: cdsA (JMUB5695_03264).
(2) CDP-diacylglycerol <=> Phosphatidylserine. CDP-diacylglycerol + L-Serine <=> CMP + Phosphatidylserine (R01800, EC 2.7.8.8). Catalysed by CDP-diacylglycerol---serine O-phosphatidyltransferase: pssA (JMUB5695_04253).
(3) Phosphatidylserine <=> Phosphatidylethanolamine. Phosphatidylserine <=> Phosphatidylethanolamine + CO2 (R02055, EC 4.1.1.65). Catalysed by phosphatidylserine decarboxylase: psd (JMUB5695_04252).

## Reaction sequence 50
(1) Carbamoyl phosphate + L-Ornithine <=> L-Citrulline. Carbamoyl phosphate + L-Ornithine <=> Orthophosphate + L-Citrulline (R01398, EC 2.1.3.3). Catalysed by ornithine carbamoyltransferase: argF (JMUB5695_02644).
(2) L-Citrulline + L-Aspartate <=> N-(L-Arginino)succinate. ATP + L-Citrulline + L-Aspartate <=> AMP + Diphosphate + N-(L-Arginino)succinate (R01954, EC 6.3.4.5). Catalysed by argininosuccinate synthase: argG (JMUB5695_02642).
(3) N-(L-Arginino)succinate <=> L-Arginine + Fumarate. N-(L-Arginino)succinate <=> Fumarate + L-Arginine (R01086, EC 4.3.2.1). Catalysed by argininosuccinate lyase: argH (JMUB5695_02641).

## Reaction sequence 51
(1) D-Fructose 6-phosphate <=> D-Mannose 6-phosphate. D-Mannose 6-phosphate <=> D-Fructose 6-phosphate (R00772, EC 5.3.1.8). Catalysed by mannose-6-phosphate isomerase: manA (JMUB5695_03649).
(2) D-Mannose 6-phosphate <=> D-Mannose 1-phosphate (R01818, EC 5.4.2.8). Catalysed by phosphomannomutase: pmmB_2 (JMUB5695_03651), pmmB_3 (JMUB5695_03724).
(3) D-Mannose 1-phosphate <=> GDP-mannose. GTP + D-Mannose 1-phosphate <=> Diphosphate + GDP-mannose (R00885, EC 2.7.7.13). Catalysed by mannose-1-phosphate guanylyltransferase: manB (JMUB5695_03657).

## Reaction sequence 52
(1) Acetyl-CoA <=> Acetyl phosphate. Acetyl-CoA + Orthophosphate <=> CoA + Acetyl phosphate (R00230, EC 2.3.1.8). Catalysed by phosphate acetyltransferase: pta (JMUB5695_04290).
(2) Acetyl phosphate <=> Acetate. ATP + Acetate <=> ADP + Acetyl phosphate (R00315, EC 2.7.2.1). Catalysed by acetate kinase: ackA (JMUB5695_04289).

## Reaction sequence 53
(1) L-Proline <=> (S)-1-Pyrroline-5-carboxylate. L-Proline + Quinone <=> (S)-1-Pyrroline-5-carboxylate + Hydroquinone (R01253, EC 1.5.5.2). Catalysed by proline dehydrogenase: putB (JMUB5695_01434).
(2) (S)-1-Pyrroline-5-carboxylate <=> L-Glutamate 5-semialdehyde. L-Glutamate 5-semialdehyde <=> (S)-1-Pyrroline-5-carboxylate + H2O (R03314). Non-enzymatic.
(3) L-Glutamate 5-semialdehyde <=> L-Glutamate. L-Glutamate 5-semialdehyde + NADP+ + H2O <=> L-Glutamate + NADPH + H+ (R13148, EC 1.2.1.88). Catalysed by 1-pyrroline-5-carboxylate dehydrogenase: rocA (JMUB5695_01433).

## Reaction sequence 54 (genes listed for only part of it)
(1) Acetyl-CoA <=> Malonyl-CoA. Reaction R00742 (JMUB5695_03603, accA3, accD6), as in step 1 of reaction sequence 31.
(2) Malonyl-CoA + Acyl-carrier protein <=> Malonyl-[acyl-carrier protein]. Reaction R01626 (fabD, fabD2, fas), as in step 2 of reaction sequence 31.
(3) Long-chain acyl-CoA + Malonyl-[acyl-carrier protein] => Long-chain 3-oxoacyl-[acyl-carrier protein]. Reaction R13257. No gene is listed for this step.
(4) From the product of step 2: Long-chain acyl-[acyl-carrier protein] + Malonyl-[acyl-carrier protein] => Long-chain 3-oxoacyl-[acyl-carrier protein]. Long-chain acyl-[acyl-carrier protein] + Malonyl-[acyl-carrier protein] <=> Long-chain 3-oxoacyl-[acyl-carrier protein] + CO2 + Acyl-carrier protein (R13258, EC 2.3.1.293). Catalysed by meromycolic acid 3-oxoacyl-[acyl-carrier protein] synthase I: kasA (JMUB5695_02082).
(5) Long-chain 3-oxoacyl-[acyl-carrier protein] => Long-chain (3R)-3-hydroxyacyl-[acyl-carrier protein]. Long-chain (3R)-3-hydroxyacyl-[acyl-carrier protein] + NADP+ <=> Long-chain 3-oxoacyl-[acyl-carrier protein] + NADPH + H+ (R13259, EC 1.1.1.-). Catalysed by meromycolic acid 3-oxoacyl-[acyl-carrier protein] reductase: fabG1 (JMUB5695_02783).
(6) Long-chain (3R)-3-hydroxyacyl-[acyl-carrier protein] => Long-chain trans-2-enoyl-[acyl-carrier protein]. Long-chain (3R)-3-hydroxyacyl-[acyl-carrier protein] <=> Long-chain trans-2-enoyl-[acyl-carrier protein] + H2O (R13260, EC 4.2.1.-). Catalysed by meromycolic acid (3R)-3-hydroxyacyl-[acyl-carrier protein] dehydratase HadA: JMUB5695_03951; meromycolic acid (3R)-3-hydroxyacyl-[acyl-carrier protein] dehydratase HadB: hadB (JMUB5695_03950).
(7) Long-chain trans-2-enoyl-[acyl-carrier protein] => Long-chain acyl-[acyl-carrier protein]. Long-chain acyl-[acyl-carrier protein] + NAD+ <=> Long-chain trans-2-enoyl-[acyl-carrier protein] + NADH + H+ (R13261, EC 1.3.1.118). Catalysed by meromycolic acid enoyl-[acyl-carrier protein] reductase: inhA_1 (JMUB5695_02782).
(8) From the product of step 2: Very-long-chain acyl-[acyl-carrier protein] + Malonyl-[acyl-carrier protein] => Very-long-chain 3-oxoacyl-[acyl-carrier protein]. Very-long-chain acyl-[acyl-carrier protein] + Malonyl-[acyl-carrier protein] <=> Very-long-chain 3-oxoacyl-[acyl-carrier protein] + CO2 + Acyl-carrier protein (R13262, EC 2.3.1.293). Catalysed by meromycolic acid 3-oxoacyl-[acyl-carrier protein] synthase I: kasA.
(9) Very-long-chain 3-oxoacyl-[acyl-carrier protein] => Very-long-chain (3R)-3-hydroxyacyl-[acyl-carrier protein]. Very-long-chain (3R)-3-hydroxyacyl-[acyl-carrier protein] + NADP+ <=> Very-long-chain 3-oxoacyl-[acyl-carrier protein] + NADPH + H+ (R13263, EC 1.1.1.-). Catalysed by meromycolic acid 3-oxoacyl-[acyl-carrier protein] reductase: fabG1.
(10) Very-long-chain (3R)-3-hydroxyacyl-[acyl-carrier protein] => Very-long-chain trans-2-enoyl-[acyl-carrier protein]. Very-long-chain (3R)-3-hydroxyacyl-[acyl-carrier protein] <=> Very-long-chain trans-2-enoyl-[acyl-carrier protein] + H2O (R13264, EC 4.2.1.-). Catalysed by meromycolic acid (3R)-3-hydroxyacyl-[acyl-carrier protein] dehydratase HadA: JMUB5695_03951; meromycolic acid (3R)-3-hydroxyacyl-[acyl-carrier protein] dehydratase HadB: hadB.
(11) Very-long-chain trans-2-enoyl-[acyl-carrier protein] => Very-long-chain acyl-[acyl-carrier protein]. Very-long-chain acyl-[acyl-carrier protein] + NAD+ <=> Very-long-chain trans-2-enoyl-[acyl-carrier protein] + NADH + H+ (R13265, EC 1.3.1.118). Catalysed by meromycolic acid enoyl-[acyl-carrier protein] reductase: inhA_1.
(12) From the product of step 2: Ultra-long-chain mono-unsaturated acyl-[acyl-carrier protein] + Malonyl-[acyl-carrier protein] <=> Ultra-long-chain mono-unsaturated 3-oxo-fatty acyl-[acyl-carrier protein]. Ultra-long-chain mono-unsaturated acyl-[acyl-carrier protein] + Malonyl-[acyl-carrier protein] <=> Ultra-long-chain mono-unsaturated 3-oxo-fatty acyl-[acyl-carrier protein] + CO2 + Acyl-carrier protein (R13266, EC 2.3.1.293). Catalysed by meromycolic acid 3-oxoacyl-[acyl-carrier protein] synthase I: kasA.
(13) Ultra-long-chain mono-unsaturated 3-oxo-fatty acyl-[acyl-carrier protein] <=> Ultra-long-chain mono-unsaturated (3R)-3-hydroxyacyl-[acyl-carrier protein]. Ultra-long-chain mono-unsaturated (3R)-3-hydroxyacyl-[acyl-carrier protein] + NADP+ <=> Ultra-long-chain mono-unsaturated 3-oxo-fatty acyl-[acyl-carrier protein] + NADPH + H+ (R13267, EC 1.1.1.-). Catalysed by meromycolic acid 3-oxoacyl-[acyl-carrier protein] reductase: fabG1.
(14) Ultra-long-chain mono-unsaturated (3R)-3-hydroxyacyl-[acyl-carrier protein] <=> Ultra-long-chain mono-unsaturated trans-2-enoyl-[acyl-carrier protein]. Ultra-long-chain mono-unsaturated (3R)-3-hydroxyacyl-[acyl-carrier protein] <=> Ultra-long-chain mono-unsaturated trans-2-enoyl-[acyl-carrier protein] + H2O (R13268, EC 4.2.1.-). Catalysed by meromycolic acid (3R)-3-hydroxyacyl-[acyl-carrier protein] dehydratase HadA: JMUB5695_03951; meromycolic acid (3R)-3-hydroxyacyl-[acyl-carrier protein] dehydratase HadB: hadB.
(15) Ultra-long-chain mono-unsaturated trans-2-enoyl-[acyl-carrier protein] <=> Ultra-long-chain mono-unsaturated acyl-[acyl-carrier protein]. Ultra-long-chain mono-unsaturated acyl-[acyl-carrier protein] + NAD+ <=> Ultra-long-chain mono-unsaturated trans-2-enoyl-[acyl-carrier protein] + NADH + H+ (R13269, EC 1.3.1.118). Catalysed by meromycolic acid enoyl-[acyl-carrier protein] reductase: inhA_1.
(16) From the product of step 2: Ultra-long-chain di-unsaturated acyl-[acyl-carrier protein] + Malonyl-[acyl-carrier protein] <=> Ultra-long-chain di-unsaturated 3-oxo-fatty acyl-[acyl-carrier protein]. Ultra-long-chain di-unsaturated acyl-[acyl-carrier protein] + Malonyl-[acyl-carrier protein] <=> Ultra-long-chain di-unsaturated 3-oxo-fatty acyl-[acyl-carrier protein] + CO2 + Acyl-carrier protein (R13270, EC 2.3.1.294). Catalysed by meromycolic acid 3-oxoacyl-[acyl-carrier protein] synthase II: kasB (JMUB5695_02081), JMUB5695_04192.
(17) Ultra-long-chain di-unsaturated 3-oxo-fatty acyl-[acyl-carrier protein] <=> Ultra-long-chain di-unsaturated (3R)-3-hydroxyacyl-[acyl-carrier protein]. Ultra-long-chain di-unsaturated (3R)-3-hydroxyacyl-[acyl-carrier protein] + NADP+ <=> Ultra-long-chain di-unsaturated 3-oxo-fatty acyl-[acyl-carrier protein] + NADPH + H+ (R13271, EC 1.1.1.-). Catalysed by meromycolic acid 3-oxoacyl-[acyl-carrier protein] reductase: fabG1.
(18) Ultra-long-chain di-unsaturated (3R)-3-hydroxyacyl-[acyl-carrier protein] <=> Ultra-long-chain di-unsaturated trans-2-enoyl-[acyl-carrier protein]. Ultra-long-chain di-unsaturated (3R)-3-hydroxyacyl-[acyl-carrier protein] <=> Ultra-long-chain di-unsaturated trans-2-enoyl-[acyl-carrier protein] + H2O (R13272, EC 4.2.1.-). Catalysed by meromycolic acid (3R)-3-hydroxyacyl-[acyl-carrier protein] dehydratase HadB: hadB; meromycolic acid (3R)-3-hydroxyacyl-[acyl-carrier protein] dehydratase HadC: JMUB5695_03949; meromycolic acid (3R)-3-hydroxyacyl-[acyl-carrier protein] dehydratase HadD: JMUB5695_04144.
(19) Ultra-long-chain di-unsaturated trans-2-enoyl-[acyl-carrier protein] <=> Ultra-long-chain di-unsaturated acyl-[acyl-carrier protein]. Ultra-long-chain di-unsaturated acyl-[acyl-carrier protein] + NAD+ <=> Ultra-long-chain di-unsaturated trans-2-enoyl-[acyl-carrier protein] + NADH + H+ (R13273, EC 1.3.1.118). Catalysed by meromycolic acid enoyl-[acyl-carrier protein] reductase: inhA_1.

## Reaction sequence 55
(1) Acetyl-CoA + Oxaloacetate <=> Citrate. Reaction R00351 (citA, gltA2_1, gltA2_2), as in step 1 of reaction sequence 16.
(2) Citrate <=> Isocitrate. Reaction R01325 (acn, JMUB5695_02867), as in step 2 of reaction sequence 16. Then: Reaction R01900 (acn, JMUB5695_02867), as in step 2 of reaction sequence 16. Alternatively: Reaction R01324 (acn, JMUB5695_02867), as in step 2 of reaction sequence 16.
(3) Isocitrate <=> 2-Oxoglutarate. Reaction R01899 (icd), as in step 3 of reaction sequence 16. Then: Reaction R00268 (icd), as in step 3 of reaction sequence 16. Alternatively: Reaction R00267 (icd), as in step 3 of reaction sequence 16.
(4) 2-Oxoglutarate + Enzyme N6-(lipoyl)lysine => [Dihydrolipoyllysine-residue succinyltransferase] S-succinyldihydrolipoyllysine. 2-Oxoglutarate + Thiamin diphosphate <=> 3-Carboxy-1-hydroxypropyl-ThPP + CO2 (R00621, EC 1.2.4.2). Catalysed by multifunctional 2-oxoglutarate metabolism enzyme: kgd (JMUB5695_01618). Then: 3-Carboxy-1-hydroxypropyl-ThPP + Enzyme N6-(lipoyl)lysine <=> [Dihydrolipoyllysine-residue succinyltransferase] S-succinyldihydrolipoyllysine + Thiamin diphosphate (R03316, EC 1.2.4.2). Catalysed by multifunctional 2-oxoglutarate metabolism enzyme: kgd. Alternatively: 2-Oxoglutarate + Enzyme N6-(lipoyl)lysine <=> [Dihydrolipoyllysine-residue succinyltransferase] S-succinyldihydrolipoyllysine + CO2 (R01700, EC 1.2.4.2). Catalysed by multifunctional 2-oxoglutarate metabolism enzyme: kgd.
(5) [Dihydrolipoyllysine-residue succinyltransferase] S-succinyldihydrolipoyllysine => Succinyl-CoA + Enzyme N6-(dihydrolipoyl)lysine. Succinyl-CoA + Enzyme N6-(dihydrolipoyl)lysine <=> CoA + [Dihydrolipoyllysine-residue succinyltransferase] S-succinyldihydrolipoyllysine (R02570, EC 2.3.1.61). Catalysed by multifunctional 2-oxoglutarate metabolism enzyme: kgd.
(6) Enzyme N6-(dihydrolipoyl)lysine <=> Enzyme N6-(lipoyl)lysine. Reaction R07618 (lpdC), as in step 4 of reaction sequence 48.
- Alternative to steps 4-5: 2-Oxoglutarate <=> Succinyl-CoA. 2 Reduced ferredoxin + Succinyl-CoA + CO2 + 2 H+ <=> 2 Oxidized ferredoxin + 2-Oxoglutarate + CoA (R01197, EC 1.2.7.11, 1.2.7.3). Catalysed by 2-oxoglutarate/2-oxoacid ferredoxin oxidoreductase subunit alpha: JMUB5695_01907; 2-oxoglutarate/2-oxoacid ferredoxin oxidoreductase subunit beta: korB.
(7) Succinyl-CoA <=> Succinate. ATP + Succinate + CoA <=> ADP + Orthophosphate + Succinyl-CoA (R00405, EC 6.2.1.5). Catalysed by succinyl-CoA synthetase alpha subunit: sucD (JMUB5695_01185); succinyl-CoA synthetase beta subunit: sucC (JMUB5695_01184).
(8) Succinate <=> Fumarate. Quinone + Succinate <=> Hydroquinone + Fumarate (R02164, EC 1.3.5.1). Catalysed by succinate dehydrogenase flavoprotein subunit: JMUB5695_04460; succinate dehydrogenase iron-sulfur subunit: JMUB5695_04461.
(9) Fumarate <=> (S)-Malate. (S)-Malate <=> Fumarate + H2O (R01082, EC 4.2.1.2). Catalysed by fumarate hydratase, class II: fumC (JMUB5695_01337).
(10) (S)-Malate <=> Oxaloacetate. Reaction R00342 (mdh), as in step 6 of reaction sequence 20. Alternatively: (S)-Malate + Quinone <=> Oxaloacetate + Hydroquinone (R00361, EC 1.1.5.4). Catalysed by malate dehydrogenase (quinone): mqo (JMUB5695_03242).

## Reaction sequence 56 (genes listed for only part of it)
(1) GTP <=> Formamidopyrimidine nucleoside triphosphate. GTP + H2O <=> Formamidopyrimidine nucleoside triphosphate (R00428, EC 3.5.4.16). Catalysed by GTP cyclohydrolase IA: folE_1 (JMUB5695_00426), folE_2 (JMUB5695_03673).
(2) Formamidopyrimidine nucleoside triphosphate <=> 2,5-Diaminopyrimidine nucleoside triphosphate. Formamidopyrimidine nucleoside triphosphate + H2O <=> 2,5-Diaminopyrimidine nucleoside triphosphate + Formate (R05046, EC 3.5.4.16). Catalysed by GTP cyclohydrolase IA: folE_1, folE_2.
(3) 2,5-Diaminopyrimidine nucleoside triphosphate <=> 2,5-Diamino-6-(5'-triphosphoryl-3',4'-trihydroxy-2'-oxopentyl)-amino-4-oxopyrimidine (R05048, EC 3.5.4.16). Catalysed by GTP cyclohydrolase IA: folE_1, folE_2.
(4) 2,5-Diamino-6-(5'-triphosphoryl-3',4'-trihydroxy-2'-oxopentyl)-amino-4-oxopyrimidine <=> 7,8-Dihydroneopterin 3'-triphosphate. 7,8-Dihydroneopterin 3'-triphosphate + H2O <=> 2,5-Diamino-6-(5'-triphosphoryl-3',4'-trihydroxy-2'-oxopentyl)-amino-4-oxopyrimidine (R04639, EC 3.5.4.16). Catalysed by GTP cyclohydrolase IA: folE_1, folE_2.
(5) 7,8-Dihydroneopterin 3'-triphosphate <=> Dihydroneopterin phosphate. Reaction R04638. No gene is listed for this step.
(6) Dihydroneopterin phosphate <=> 7,8-Dihydroneopterin. Reaction R04621. No gene is listed for this step.
(7) 7,8-Dihydroneopterin <=> 6-(Hydroxymethyl)-7,8-dihydropterin. 7,8-Dihydroneopterin <=> Glycolaldehyde + 6-(Hydroxymethyl)-7,8-dihydropterin (R03504, EC 4.1.2.25). Catalysed by 7,8-dihydroneopterin aldolase/epimerase/oxygenase: folB (JMUB5695_00428).
(8) 6-(Hydroxymethyl)-7,8-dihydropterin <=> 6-Hydroxymethyl-7,8-dihydropterin diphosphate. ATP + 6-(Hydroxymethyl)-7,8-dihydropterin <=> AMP + 6-Hydroxymethyl-7,8-dihydropterin diphosphate (R03503, EC 2.7.6.3). Catalysed by 2-amino-4-hydroxy-6-hydroxymethyldihydropteridine diphosphokinase: folK (JMUB5695_00429).
(9) From the product of step 7: 6-(Hydroxymethyl)-7,8-dihydropterin <=> Dihydropteroate. 6-(Hydroxymethyl)-7,8-dihydropterin + 4-Aminobenzoate <=> Dihydropteroate + H2O (R03066, EC 2.5.1.15). Catalysed by dihydropteroate synthase: folP (JMUB5695_00427), folP2 (JMUB5695_01585).
(10) From the product of step 8: 6-Hydroxymethyl-7,8-dihydropterin diphosphate <=> Dihydropteroate. 6-Hydroxymethyl-7,8-dihydropterin diphosphate + 4-Aminobenzoate <=> Diphosphate + Dihydropteroate (R03067, EC 2.5.1.15). Catalysed by dihydropteroate synthase: folP, folP2.
(11) Dihydropteroate <=> Dihydrofolate. ATP + Dihydropteroate + L-Glutamate <=> ADP + Orthophosphate + Dihydrofolate (R02237, EC 6.3.2.12, 6.3.2.17). Catalysed by dihydrofolate synthase / folylpolyglutamate synthase: folC (JMUB5695_01920).
(12) Dihydrofolate <=> Tetrahydrofolate. Tetrahydrofolate + NAD+ <=> Dihydrofolate + NADH + H+ (R00936, EC 1.5.1.3). Catalysed by dihydrofolate reductase: folA (JMUB5695_03184). Alternatively: Tetrahydrofolate + NADP+ <=> Dihydrofolate + NADPH + H+ (R00939, EC 1.5.1.3). Catalysed by dihydrofolate reductase: folA.

## Reaction sequence 57 (genes listed for only part of it)
(1) Acetyl-CoA <=> Pyruvate. Reaction R01196 (JMUB5695_01907, korB), as in the alternative to steps 1-3 of reaction sequence 48.
(2) Pyruvate <=> Phosphoenolpyruvate. ATP + Pyruvate + H2O <=> AMP + Phosphoenolpyruvate + Orthophosphate (R00199, EC 2.7.9.2). Catalysed by pyruvate, water dikinase: ppsA (JMUB5695_01463). Alternatively: ATP + Pyruvate + Orthophosphate <=> AMP + Phosphoenolpyruvate + Diphosphate (R00206, EC 2.7.9.1). Catalysed by pyruvate, orthophosphate dikinase: ppdK_1 (JMUB5695_00912), ppdK_2 (JMUB5695_01368).
(3) Phosphoenolpyruvate <=> Oxaloacetate. Reaction R00345. No gene is listed for this step.
(4) Oxaloacetate <=> (S)-Malate. Reaction R00342 (mdh), as in step 6 of reaction sequence 20.
(5) (S)-Malate <=> Fumarate. Reaction R01082 (fumC), as in step 9 of reaction sequence 55.
(6) Fumarate <=> Succinate. Reaction R02164 (JMUB5695_04460, JMUB5695_04461), as in step 8 of reaction sequence 55.
(7) Succinate <=> Succinyl-CoA. Reaction R00405 (sucD, sucC), as in step 7 of reaction sequence 55.
(8) Succinyl-CoA <=> 2-Oxoglutarate. Reaction R01197 (JMUB5695_01907, korB), as in the alternative to steps 4-5 of reaction sequence 55.
(9) 2-Oxoglutarate <=> Isocitrate. Reaction R00267 (icd), as in step 3 of reaction sequence 16.
(10) Isocitrate <=> cis-Aconitate. Reaction R01900 (acn, JMUB5695_02867), as in step 2 of reaction sequence 16.
(11) cis-Aconitate <=> Citrate. Reaction R01325 (acn, JMUB5695_02867), as in step 2 of reaction sequence 16.
(12) Citrate <=> (3S)-Citryl-CoA. Reaction R01322. No gene is listed for this step.
(13) (3S)-Citryl-CoA <=> Oxaloacetate + Acetyl-CoA. Reaction R00354. No gene is listed for this step.

## Reaction sequence 58
(1) Uroporphyrinogen III <=> Precorrin 2. Reaction R03194 (cysG, hemD), as in step 6 of reaction sequence 15.
(2) Precorrin 2 <=> Precorrin 3A. S-Adenosyl-L-methionine + Precorrin 2 <=> S-Adenosyl-L-homocysteine + Precorrin 3A + H+ (R03948, EC 2.1.1.130). Catalysed by precorrin-2 C20-methyltransferase / precorrin-3B C17-methyltransferase: cobIJ (JMUB5695_02275).
(3) Precorrin 3A <=> Precorrin 3B. Precorrin 3A + Oxygen + NADH + H+ <=> Precorrin 3B + NAD+ + H2O (R05217, EC 1.14.13.83). Catalysed by precorrin-3B synthase: JMUB5695_02277.
(4) Precorrin 3B <=> Precorrin 4. S-Adenosyl-L-methionine + Precorrin 3B <=> S-Adenosyl-L-homocysteine + Precorrin 4 (R05180, EC 2.1.1.131). Catalysed by precorrin-2 C20-methyltransferase / precorrin-3B C17-methyltransferase: cobIJ.
(5) Precorrin 4 <=> Precorrin 5. S-Adenosyl-L-methionine + Precorrin 4 <=> S-Adenosyl-L-homocysteine + Precorrin 5 (R05181, EC 2.1.1.133). Catalysed by precorrin-4/cobalt-precorrin-4 C11-methyltransferase: cobM (JMUB5695_02271).
(6) Precorrin 5 <=> Precorrin 6X. Precorrin 6X + Acetate + S-Adenosyl-L-homocysteine <=> Precorrin 5 + S-Adenosyl-L-methionine + H2O (R05219, EC 2.1.1.152). Catalysed by precorrin-6A synthase: cobF (JMUB5695_01173).
(7) Precorrin 6X <=> Precorrin 6Y. Precorrin 6Y + NADP+ <=> Precorrin 6X + NADPH + H+ (R05150, EC 1.3.1.54). Catalysed by precorrin-6A/cobalt-precorrin-6A reductase: cobK (JMUB5695_02272).
(8) Precorrin 6Y <=> Precorrin 8X. 2 S-Adenosyl-L-methionine + Precorrin 6Y <=> 2 S-Adenosyl-L-homocysteine + Precorrin 8X + CO2 (R05149, EC 2.1.1.132). Catalysed by precorrin-6B C5,15-methyltransferase / cobalt-precorrin-6B C5,C15-methyltransferase: cobL (JMUB5695_02270).
(9) Precorrin 8X <=> Hydrogenobyrinate (R05177, EC 5.4.99.61). Catalysed by precorrin-8X/cobalt-precorrin-8 methylmutase: cobH (JMUB5695_02276).
(10) Hydrogenobyrinate <=> Hydrogenobyrinate a,c diamide. Hydrogenobyrinate + 2 L-Glutamine + 2 ATP + 2 H2O <=> Hydrogenobyrinate a,c diamide + 2 Orthophosphate + 2 L-Glutamate + 2 ADP (R05224, EC 6.3.5.9). Catalysed by cobyrinic acid a,c-diamide synthase: cobB_3 (JMUB5695_03238).
(11) Hydrogenobyrinate a,c diamide <=> Cob(II)yrinate a,c diamide. Hydrogenobyrinate a,c diamide + Cobalt ion + ATP + H2O <=> Cob(II)yrinate a,c diamide + Orthophosphate + ADP + H+ (R05227, EC 6.6.1.2). Catalysed by cobaltochelatase CobN: cobN (JMUB5695_02282).

## Reaction sequence 59 (genes listed for only part of it)
(1) L-Glutamate <=> L-Glutamyl-tRNA(Glu). tRNA(Glu) + L-Glutamate + ATP <=> L-Glutamyl-tRNA(Glu) + Diphosphate + AMP (R05578, EC 6.1.1.17). Catalysed by glutamyl-tRNA synthetase: gltX (JMUB5695_03359).
(2) L-Glutamyl-tRNA(Glu) <=> (S)-4-Amino-5-oxopentanoate. Reaction R04109 (hemA_2), as in step 1 of reaction sequence 13.
(3) (S)-4-Amino-5-oxopentanoate <=> 5-Aminolevulinate. Reaction R02272 (hemL), as in step 2 of reaction sequence 13.
(4) 5-Aminolevulinate <=> Porphobilinogen. Reaction R00036 (hemB), as in step 3 of reaction sequence 13.
(5) Porphobilinogen <=> Hydroxymethylbilane. Reaction R00084 (hemC), as in step 4 of reaction sequence 13.
(6) Hydroxymethylbilane <=> Uroporphyrinogen III. Reaction R03165 (JMUB5695_04453, hemD), as in step 5 of reaction sequence 13.
(7) Uroporphyrinogen III <=> Coproporphyrinogen III. Reaction R03197 (hemE), as in step 6 of reaction sequence 13.
(8) Coproporphyrinogen III <=> Protoporphyrinogen IX. Reaction R03220 or R06895. No gene is listed for this step.
(9) Protoporphyrinogen IX <=> Protoporphyrin. Protoporphyrinogen IX + 3 Oxygen <=> Protoporphyrin + 3 Hydrogen peroxide (R03222, EC 1.3.3.4). Catalysed by protoporphyrinogen/coproporphyrinogen III oxidase: hemY.
(10) Protoporphyrin <=> Heme. Protoporphyrin + Fe2+ <=> Heme + 2 H+ (R00310, EC 4.98.1.1). Catalysed by protoporphyrin/coproporphyrin ferrochelatase: hemH.

## Reaction sequence 60 (genes listed for only part of it)
(1) GTP <=> 2,5-Diamino-6-(5-phospho-D-ribosylamino)pyrimidin-4(3H)-one. GTP + 4 H2O <=> Formate + 2,5-Diamino-6-(5-phospho-D-ribosylamino)pyrimidin-4(3H)-one + 2 Orthophosphate (R00425, EC 3.5.4.25). Catalysed by 3,4-dihydroxy 2-butanone 4-phosphate synthase / GTP cyclohydrolase II: ribBA (JMUB5695_02857).
(2) 2,5-Diamino-6-(5-phospho-D-ribosylamino)pyrimidin-4(3H)-one <=> 5-Amino-6-(5'-phosphoribosylamino)uracil. 2,5-Diamino-6-(5-phospho-D-ribosylamino)pyrimidin-4(3H)-one + H2O <=> 5-Amino-6-(5'-phosphoribosylamino)uracil + Ammonia (R03459, EC 3.5.4.26). Catalysed by diaminohydroxyphosphoribosylaminopyrimidine deaminase / 5-amino-6-(5-phosphoribosylamino)uracil reductase: ribD_1 (JMUB5695_02861).
(3) 5-Amino-6-(5'-phosphoribosylamino)uracil <=> 5-Amino-6-(5'-phospho-D-ribitylamino)uracil. 5-Amino-6-(5'-phospho-D-ribitylamino)uracil + NADP+ <=> 5-Amino-6-(5'-phosphoribosylamino)uracil + NADPH + H+ (R03458, EC 1.1.1.193). Catalysed by diaminohydroxyphosphoribosylaminopyrimidine deaminase / 5-amino-6-(5-phosphoribosylamino)uracil reductase: ribD_1.
(4) 5-Amino-6-(5'-phospho-D-ribitylamino)uracil <=> 5-Amino-6-(1-D-ribitylamino)uracil. Reaction R07280. No gene is listed for this step.
(5) New starting compound: D-Ribulose 5-phosphate <=> L-3,4-Dihydroxybutan-2-one 4-phosphate. D-Ribulose 5-phosphate <=> L-3,4-Dihydroxybutan-2-one 4-phosphate + Formate (R07281, EC 4.1.99.12). Catalysed by 3,4-dihydroxy 2-butanone 4-phosphate synthase / GTP cyclohydrolase II: ribBA.
(6) 5-Amino-6-(1-D-ribitylamino)uracil + L-3,4-Dihydroxybutan-2-one 4-phosphate <=> 6,7-Dimethyl-8-(D-ribityl)lumazine. 5-Amino-6-(1-D-ribitylamino)uracil + L-3,4-Dihydroxybutan-2-one 4-phosphate <=> 6,7-Dimethyl-8-(D-ribityl)lumazine + 2 H2O + Orthophosphate (R04457, EC 2.5.1.78). Catalysed by 6,7-dimethyl-8-ribityllumazine synthase: ribH (JMUB5695_02856).
(7) 6,7-Dimethyl-8-(D-ribityl)lumazine <=> Riboflavin. 2 6,7-Dimethyl-8-(D-ribityl)lumazine <=> Riboflavin + 5-Amino-6-(1-D-ribitylamino)uracil (R00066, EC 2.5.1.9). Catalysed by riboflavin synthase: ribE (JMUB5695_02858).
(8) Riboflavin <=> FMN. ATP + Riboflavin <=> ADP + FMN (R00549, EC 2.7.1.26). Catalysed by riboflavin kinase / FMN adenylyltransferase: ribF (JMUB5695_03210).
(9) FMN <=> FAD. ATP + FMN <=> Diphosphate + FAD (R00161, EC 2.7.7.2). Catalysed by riboflavin kinase / FMN adenylyltransferase: ribF.

## Reaction sequence 61
(1) L-Leucine <=> 4-Methyl-2-oxopentanoate. L-Leucine + 2-Oxoglutarate <=> 4-Methyl-2-oxopentanoate + L-Glutamate (R01090, EC 2.6.1.42). Catalysed by branched-chain amino acid aminotransferase: ilvE.
(2) 4-Methyl-2-oxopentanoate + Enzyme N6-(lipoyl)lysine => [Dihydrolipoyllysine-residue (2-methylpropanoyl)transferase] S-(3-methylbutanoyl)dihydrolipoyllysine. 4-Methyl-2-oxopentanoate + Thiamin diphosphate <=> 3-Methyl-1-hydroxybutyl-ThPP + CO2 (R07601, EC 1.2.4.4). Catalysed by 2-oxoisovalerate dehydrogenase E1 component subunit alpha: pdhA (JMUB5695_01854); 2-oxoisovalerate dehydrogenase E1 component subunit beta: bkdB_2 (JMUB5695_01855). Then: 3-Methyl-1-hydroxybutyl-ThPP + Enzyme N6-(lipoyl)lysine <=> [Dihydrolipoyllysine-residue (2-methylpropanoyl)transferase] S-(3-methylbutanoyl)dihydrolipoyllysine + Thiamin diphosphate (R07602, EC 1.2.4.4). Catalysed by 2-oxoisovalerate dehydrogenase E1 component subunit alpha: pdhA; 2-oxoisovalerate dehydrogenase E1 component subunit beta: bkdB_2.
(3) [Dihydrolipoyllysine-residue (2-methylpropanoyl)transferase] S-(3-methylbutanoyl)dihydrolipoyllysine <=> 3-Methylbutanoyl-CoA + Enzyme N6-(dihydrolipoyl)lysine. 3-Methylbutanoyl-CoA + Enzyme N6-(dihydrolipoyl)lysine <=> CoA + [Dihydrolipoyllysine-residue (2-methylpropanoyl)transferase] S-(3-methylbutanoyl)dihydrolipoyllysine (R04097, EC 2.3.1.168). Catalysed by 2-oxoisovalerate dehydrogenase E2 component (dihydrolipoyl transacylase): JMUB5695_01856.

The pathway described above: Metabolic pathways - Mycobacterium heckeshornense
KEGG pathway mhek01100
